One subsystem of Path2Models BMID000000142765, a genome-scale metabolic model of Corynebacterium halotolerans YIM 70093 = DSM 44683: 13 reactions and 9 genes.
The model assigns no subsystems; reactions are grouped by the KEGG pathway of their KEGG reaction, so a group may be only a fragment of its pathway. Arrows are two-way because the pipeline did not curate directions.

- D-fructofuranose 1,6-bisphosphate(4-) <=> D-glyceraldehyde 3-phosphate + glycerone phosphate in the intracellular. D-fructose-1,6-bisphosphate D-glyceraldehyde-3-phosphate-lyase (glycerone-phosphate-forming) (EC 4.1.2.13), encoded by A605_12565.
- glycerone phosphate <=> D-glyceraldehyde 3-phosphate in the intracellular. D-glyceraldehyde-3-phosphate aldose-ketose-isomerase (EC 5.3.1.1), encoded by A605_07665.
- D-glyceraldehyde + glycerone phosphate <=> D-fructofuranose 1-phosphate(2-) in the intracellular. D-Fructose 1-phosphate D-glyceraldehyde-3-phosphate-lyase (EC 4.1.2.13), encoded by A605_12565.
- 2 H(+) + Protein histidine + D-fructofuranose 1-phosphate(2-) <=> beta-D-fructofuranose + Protein N(pi)-phospho-L-histidine in the intracellular. Protein-N(pai)-phosphohistidine:sugar N(pai)-phosphotransferase (EC 2.7.1.69), encoded by A605_08380.
- H(+) + NADH(2-) + beta-D-fructofuranose <=> D-mannitol + NAD(+) in the intracellular. D-Mannitol:NAD+ 2-oxidoreductase (EC 1.1.1.11, 1.1.1.67), encoded by A605_00665.
- H(+) + ADP + D-fructofuranose 1-phosphate(2-) <=> beta-D-fructofuranose + ATP in the intracellular. ATP:D-fructose 1-phosphotransferase (EC 2.7.1.3), encoded by A605_08380.
- H(+) + D-fructofuranose 1,6-bisphosphate(4-) + ADP <=> ATP + D-fructofuranose 1-phosphate(2-) in the intracellular. ATP:D-fructose-1-phosphate 6-phosphotransferase (EC 2.7.1.56), encoded by A605_08375.
- H(+) + D-fructofuranose 1,6-bisphosphate(4-) + ADP <=> ATP + beta-D-fructofuranose 6-phosphate(2-) in the intracellular. ATP:D-fructose-6-phosphate 1-phosphotransferase (EC 2.7.1.11), encoded by A605_06380 or A605_05030.
- H2O + D-fructofuranose 1,6-bisphosphate(4-) <=> beta-D-fructofuranose 6-phosphate(2-) + phosphate in the intracellular. D-Fructose-1,6-bisphosphate 1-phosphohydrolase (EC 3.1.3.11), encoded by A605_05030 or A605_06380.
- beta-D-fructofuranose 6-phosphate(2-) <=> D-mannopyranose 6-phosphate(2-) in the intracellular. D-mannose-6-phosphate aldose-ketose-isomerase (EC 5.3.1.8), encoded by A605_03695.
- H(+) + D-fructofuranose 1,6-bisphosphate(4-) + phosphate <=> diphosphate(3-) + beta-D-fructofuranose 6-phosphate(2-) in the intracellular. diphosphate:D-fructose-6-phosphate 1-phosphotransferase (EC 2.7.1.90), encoded by A605_05030 or A605_06380.
- H(+) + GTP + alpha-D-mannose 1-phosphate(2-) <=> diphosphate(3-) + GDP-alpha-D-mannose in the intracellular. GTP:alpha-D-mannose-1-phosphate guanylyltransferase (EC 2.7.7.13), encoded by A605_03660.
- H(+) + GDP-alpha-D-mannose + phosphate <=> H(+) + GDP(2-) + alpha-D-mannose 1-phosphate(2-) in the intracellular. GDP:D-mannose-1-phosphate guanylyltransferase (EC 2.7.7.22), encoded by A605_03660.

Subsystem: Fructose and mannose metabolism